One subsystem of Path2Models BMID000000142078, a genome-scale metabolic model of Dehalococcoides mccartyi BTF08: 18 reactions and 22 genes.
The model assigns no subsystems; reactions are grouped by the KEGG pathway of their KEGG reaction, so a group may be only a fragment of its pathway. Arrows are two-way because the pipeline did not curate directions.

1. D-fructose-1,6-bisphosphate D-glyceraldehyde-3-phosphate-lyase (glycerone-phosphate-forming), EC 4.1.2.13
   D-fructofuranose 1,6-bisphosphate(4-) <=> D-glyceraldehyde 3-phosphate + glycerone phosphate  (intracellular)
   Genes: btf_1104
   KEGG R01068, R01070

2. ATP:D-fructose-6-phosphate 1-phosphotransferase, EC 2.7.1.11
   H(+) + D-fructofuranose 1,6-bisphosphate(4-) + ADP <=> ATP + beta-D-fructofuranose 6-phosphate(2-)  (intracellular)
   Genes: btf_1224 or btf_1104
   KEGG R00756, R04779

3. D-Fructose-1,6-bisphosphate 1-phosphohydrolase, EC 3.1.3.11
   H2O + D-fructofuranose 1,6-bisphosphate(4-) <=> beta-D-fructofuranose 6-phosphate(2-) + phosphate  (intracellular)
   Genes: btf_1104 or btf_1224
   KEGG R00762, R04780

4. Acetate:CoA ligase (AMP-forming), EC 6.2.1.1
   diphosphate(3-) + AMP + acetyl-CoA(4-) <=> CoA + acetate + ATP  (intracellular)
   Genes: btf_1089
   KEGG R00235

5. Hydrogen:Coenzyme F420 oxidoreductase, EC 1.12.98.1
   H(+) + reduced coenzyme F420 <=> H(+) + coenzyme gamma-F420-2(4-) + H2  (intracellular)
   Genes: btf_576
   KEGG R03025

6. formate:NADP+ oxidoreductase, EC 1.2.1.2, 1.2.1.43
   formate + NADP(+) <=> CO(2) + NADPH  (intracellular)
   Genes: btf_128 or btf_74
   KEGG R00134

7. pyruvate:ferredoxin 2-oxidoreductase (CoA-acetylating), EC 1.2.7.-, 1.2.7.1
   H(+) + CO(2) + reduced ferredoxin + acetyl-CoA(4-) <=> CoA + oxidized ferredoxin + pyruvate  (intracellular)
   Genes: btf_645 or btf_646 or btf_647 or btf_648
   KEGG R01196

8. carbon-monoxide,water:ferredoxin oxidoreductase, EC 1.2.7.4
   CO(2) + reduced ferredoxin <=> oxidized ferredoxin + H2O + carbon monoxide(1+)  (intracellular)
   Genes: btf_1034
   KEGG R07157

9. carbon monoxide dehydrogenase/acetyl-CoA synthase (CODH/ACS), EC 1.2.7.4, 1.2.99.2, 2.1.1.245, 2.3.1.-, 2.3.1.169
   H(+) + acetyl-CoA(4-) + 5,6,7,8-tetrahydromethanopterin(3-) <=> CoA + 5-methyl-5,6,7,8-tetrahydromethanopterin + carbon monoxide(1+)  (intracellular)
   Genes: btf_621 or btf_623 or btf_1034 or btf_622
   KEGG R09096

10. ATP:pyruvate,water phosphotransferase, EC 2.7.9.2
   H2O + pyruvate + ATP <=> 2 H(+) + AMP + phosphoenolpyruvate + phosphate  (intracellular)
   Genes: btf_516
   KEGG R00199

11. 2-phospho-D-glycerate hydro-lyase (phosphoenolpyruvate-forming), EC 4.2.1.11
   H2O + phosphoenolpyruvate <=> 2-phospho-D-glycerate  (intracellular)
   Genes: btf_555
   KEGG R00658

12. 2-Phospho-D-glycerate 2,3-phosphomutase, EC 5.4.2.1, 5.4.2.4
   3-phospho-D-glycerate <=> 2-phospho-D-glycerate  (intracellular)
   Genes: btf_1300 or btf_1575 or btf_665
   KEGG R01518

13. Formate:NAD+ oxidoreductase, EC 1.2.1.2
   formate + NAD(+) <=> NADH(2-) + CO(2)  (intracellular)
   Genes: btf_128 or btf_74
   KEGG R00519

14. (S)-malate:NAD+ oxidoreductase, EC 1.1.1.299, 1.1.1.37, 1.1.1.38
   H(+) + NADH(2-) + oxaloacetate <=> NAD(+) + (S)-malate  (intracellular)
   Genes: btf_416
   KEGG R00342

15. 3-Phospho-D-glycerate:NAD+ 2-oxidoreductase, EC 1.1.1.95
   H(+) + NADH(2-) + 3-phospho-hydroxypyruvate <=> 3-phospho-D-glycerate + NAD(+)  (intracellular)
   Genes: btf_561
   KEGG R01513

16. 5,10-Methylenetetrahydrofolate:glycine hydroxymethyltransferase, EC 2.1.2.1
   (6R)-5,10-methylenetetrahydrofolate + H2O + glycine <=> L-serine + (6S)-5,6,7,8-tetrahydrofolate  (intracellular)
   Genes: btf_402
   KEGG R00945

17. 5,10-methylenetetrahydromethanopterin:glycine hydroxymethyltransferase, EC 2.1.2.-, 2.1.2.1
   H2O + glycine + 5,10-methylenetetrahydromethanopterin(3-) <=> L-serine + 5,6,7,8-tetrahydromethanopterin(3-)  (intracellular)
   Genes: btf_402
   KEGG R09099

18. L-Serine:glyoxylate aminotransferase, EC 2.6.1.45
   L-serine + glyoxylate <=> glycine + 3-hydroxypyruvate  (intracellular)
   Genes: btf_402
   KEGG R00588

Subsystem: Methane metabolism